Phenylalanine metabolism in Escherichia coli P0304777 8
Subsystem of AGORA2 Escherichia coli P0304777 8, a genome-scale metabolic model of Escherichia coli P0304777 8, version 2.01. It holds 27 reactions and 28 genes.

1. 3-hydroxycinnamate hydroxylase, EC 1.14.13.-
   3-hydroxycinnamic acid + H+ + NADH + O2 → 2,3-dihydroxicinnamic acid + H2O + NAD+  (cytosol)
   Genes: ECP03047778_RS01640

2. 3-(3-hydroxy-phenyl)propionate hydroxylase, EC 1.14.13.-
   3-(3-hydroxy-phenyl)propionate + H+ + NADH + O2 → 3-(2,3-Dihydroxyphenyl)propanoate + H2O + NAD+  (cytosol)
   Genes: ECP03047778_RS01640

3. Cinnamate dioxygenase, EC 1.14.12.19, 1.14.12.-
   trans-Cinnamate + H+ + NADH + O2 → cis-3-(3-carboxyethenyl)-3,5-cyclohexadiene-1,2-diol + NAD+  (cytosol)
   Genes: ECP03047778_RS13125 or ECP03047778_RS13130

4. 2,3-dihydroxycinnamate dehydrogenase, EC 1.3.1.87
   cis-3-(3-carboxyethenyl)-3,5-cyclohexadiene-1,2-diol + NAD+ → 2,3-dihydroxicinnamic acid + H+ + NADH  (cytosol)
   Genes: ECP03047778_RS13140

5. 3-deoxy-D-arabino-heptulosonate 7-phosphate synthetase, EC 4.1.2.15
   D-Erythrose 4-phosphate + H2O + Phosphoenolpyruvate → 2-Dehydro-3-deoxy-D-arabino-heptonate 7-phosphate + phosphate  (cytosol)
   Genes: (ECP03047778_RS13610 or ECP03047778_RS08880 or ECP03047778_RS03525) and unknown genes

6. 3-dehydroquinate synthase, EC 4.2.3.4
   2-Dehydro-3-deoxy-D-arabino-heptonate 7-phosphate → 3-Dehydroquinate + phosphate  (cytosol)
   Genes: ECP03047778_RS17625

7. 3-dehydroquinate dehydratase, irreversible, EC 4.2.1.10
   3-Dehydroquinate → 3-Dehydroshikimate + H2O  (cytosol)
   Genes: ECP03047778_RS08815

8. shikimate dehydrogenase, EC 1.1.1.25
   3-Dehydroshikimate + H+ + NADPH ⇌ NADP+ + Shikimate  (cytosol)
   Genes: ECP03047778_RS17250 or ECP03047778_RS08810

9. shikimate kinase, EC 2.7.1.71
   ATP + Shikimate → ADP + H+ + Shikimate 5-phosphate  (cytosol)
   Genes: 1116169.3.3410_1.peg

10. 3-phosphoshikimate 1-carboxyvinyltransferase, EC 2.5.1.19
   Phosphoenolpyruvate + Shikimate 5-phosphate ⇌ 5-O-(1-Carboxyvinyl)-3-phosphoshikimate + phosphate  (cytosol)
   Genes: 1116169.3.900_6.peg

11. chorismate synthase, EC 4.2.3.5
   5-O-(1-Carboxyvinyl)-3-phosphoshikimate → chorismate + phosphate  (cytosol)
   Genes: 1116169.3.2359_9.peg

12. chorismate mutase, EC 5.4.99.5
   chorismate → Prephenate  (cytosol)
   Genes: 1116169.3.2637_10_13.peg or 1116169.3.2638_10_23.peg

13. L-arogenate:2-oxoglutarate aminotransferase, EC 2.6.1.57
   L-Arogenate + Oxaloacetate ⇌ L-aspartate + Prephenate  (cytosol)
   Genes: 1116169.3.2042_20.peg or 1116169.3.4155_16.peg or 1116169.3.4469_21.peg or 1116169.3.920_21.peg

14. prephenate dehydratase, EC 4.2.1.51
   H+ + Prephenate → CO2 + H2O + keto-phenylpyruvate  (cytosol)
   Genes: 1116169.3.2637_10_13.peg

15. Phenylalanine Transaminase, EC 2.6.1.1, 2.6.1.42, 2.6.1.5, 2.6.1.57, 2.6.1.58, 2.6.1.9
   2-Oxoglutarate + L-phenylalanine ⇌ L-glutamate + keto-phenylpyruvate  (cytosol)
   Genes: 1116169.3.2042_20.peg or 1116169.3.4155_16.peg or 1116169.3.4469_21.peg or 1116169.3.920_21.peg

16. Phenylpyruvate:Oxygen Oxidoreductase (Hydroxylating, Decarboxylating), EC 1.13.11.27
   O2 + keto-phenylpyruvate → 2-Hydroxyphenylacetate + CO2  (cytosol)
   Genes: ECP03047778_RS22230

17. 2-hydroxy-6-ketonona-2,4-dienedioic acid hydrolase, EC 3.7.1.-
   H2O + 2-Hydroxy-6-oxonona-2,4-diene-1,9-dioate → H+ + 2-Oxopent-4-enoate + Succinate  (cytosol)
   Genes: ECP03047778_RS01650

18. 2-oxopent-4-enoate hydratase, EC 4.2.1.80
   H2O + 2-Oxopent-4-enoate → 4-Hydroxy-2-oxopentanoate  (cytosol)
   Genes: ECP03047778_RS01655

19. 4-hydroxy-2-oxopentanoate aldolase, EC 4.1.3.39
   4-Hydroxy-2-oxopentanoate → Acetaldehyde + Pyruvate  (cytosol)
   Genes: ECP03047778_RS01665

20. 2-hydroxy-6-ketononotrienedioate hydrolase, EC 3.7.1.14
   H2O + 2-hydroxy-6-ketononatrienedioate → Fumarate + H+ + 2-Oxopent-4-enoate  (cytosol)
   Genes: ECP03047778_RS01650

21. Melilotate 3-monooxygenase, EC 1.14.13.4
   H+ + Melilotate + NADH + O2 → 3-(2,3-Dihydroxyphenyl)propanoate + H2O + NAD+  (cytosol)
   Genes: ECP03047778_RS01640

22. Phenylpropanoate Dioxygenase, EC 1.14.12.19
   H+ + NADH + O2 + Phenylpropanoate → cis-3-(3-carboxyethyl)-3,5-cyclohexadiene-1,2-diol + NAD+  (cytosol)
   Genes: ECP03047778_RS13125 or ECP03047778_RS13130 or (ECP03047778_RS13145 and ECP03047778_RS13135)

23. 2,3-dihydroxyphenylpropionate dehydrogenase, EC 1.3.1.87
   cis-3-(3-carboxyethyl)-3,5-cyclohexadiene-1,2-diol + NAD+ → 3-(2,3-Dihydroxyphenyl)propanoate + H+ + NADH  (cytosol)
   Genes: ECP03047778_RS13140

24. Phenylacetaldehyde:NAD+ Oxidoreductase Phenylalanine Metabolism Styrene Degradation, EC 1.2.1.5
   H2O + NAD+ + phenylacetaldehyde → 2 H+ + NADH + phenylacetate  (cytosol)
   Genes: ECP03047778_RS07275

25. Phenylacetate Coenzyme A Ligase, EC 6.2.1.30
   ATP + CoA + phenylacetate → AMP + phenylacetyl-CoA(4-) + Diphosphate  (cytosol)
   Genes: ECP03047778_RS07340

26. predicted multicomponent oxygenase/reductase subunit for phenylacetic acid degradation, EC 1.14.13.149
   H2O + O2 + phenylacetyl-CoA(4-) → cis-dihydrodiol derivative of phenylacetyl-CoA  (cytosol)

27. Beta-ketoadipyl-CoA thiolase, EC 2.3.1.16
   CoA + cis-dihydrodiol derivative of phenylacetyl-CoA + H2O → Acetyl-CoA + 3-hydroxyadipyl-CoA  (cytosol)